Fructose and mannose metabolism in Limosilactobacillus mucosae LM1
Subsystem of Lactobacillus mucosae LM1 (Tjmoutinho/Lactobacillus), a genome-scale metabolic model of Limosilactobacillus mucosae LM1. It holds 5 reactions and 5 genes.
The model file names no subsystems; reactions are grouped by the subsystem or pathway that their identifiers have in BiGG, VMH, KEGG or MetaCyc, so a group may be only a fragment of its pathway.

1. ATP:D-glyceraldehyde 3-phosphotransferase, EC 2.7.1.28
   ATP + D-Glyceraldehyde <=> ADP + H+ + Glyceraldehyde3-phosphate  (cytosol)
   Genes: 1130798_._3_._peg_._438

2. D-Glucitol:NAD+ 2-oxidoreductase, EC 1.1.1.124, 1.1.1.138, 1.1.1.14
   NAD + Sorbitol <=> NADH + H+ + D-Fructose  (cytosol)
   Genes: 1130798_._3_._peg_._1715

3. ATP:D-fructose 1-phosphotransferase, EC 2.7.1.3
   ATP + D-Fructose <=> ADP + H+ + D-fructose-1-phosphate  (cytosol)
   Genes: 1130798_._3_._peg_._1402

4. ATP:D-fructose-1-phosphate 6-phosphotransferase, EC 2.7.1.56
   ATP + D-fructose-1-phosphate <=> ADP + H+ + D-fructose-1,6-bisphosphate  (cytosol)
   Genes: 1130798_._3_._peg_._1683

5. L-Rhamnulose-1-phosphate lactaldehyde-lyase, EC 4.1.2.19
   L-Rhamnulose 1-phosphate <=> Glycerone-phosphate + L-Lactaldehyde  (cytosol)
   Genes: 1130798_._3_._peg_._1655

Genes: 1130798_._3_._peg_._438, 1130798_._3_._peg_._1683, 1130798_._3_._peg_._1402, 1130798_._3_._peg_._1715, 1130798_._3_._peg_._1655